Vitamin B6 metabolism - Halomonas sp. XH26
KEGG pathway haxh00750
Organism: Halomonas sp. XH26 (Prokaryotes > Bacteria > other Gammaproteobacteria > Halomonas)
Projected from a reference pathway through KEGG orthologs, so not all of it need apply to this organism.
Only part of this genome's gene assignments is listed here.
Class: Metabolism > Metabolism of cofactors and vitamins

Pyridoxal phosphate biosynthesis, erythrose-4P => pyridoxal-P (module M00124, complete in this genome)
(1) D-Erythrose 4-phosphate <=> 4-Phospho-D-erythronate. Reaction R01825.
(2) 4-Phospho-D-erythronate <=> 2-Oxo-3-hydroxy-4-phosphobutanoate. 4-Phospho-D-erythronate + NAD+ <=> 2-Oxo-3-hydroxy-4-phosphobutanoate + NADH + H+ (R04210, EC 1.1.1.290). Catalysed by erythronate-4-phosphate dehydrogenase: pdxB (J4377_05415).
(3) 2-Oxo-3-hydroxy-4-phosphobutanoate <=> O-Phospho-4-hydroxy-L-threonine. O-Phospho-4-hydroxy-L-threonine + 2-Oxoglutarate <=> 2-Oxo-3-hydroxy-4-phosphobutanoate + L-Glutamate (R05085, EC 2.6.1.52). Catalysed by phosphoserine aminotransferase: serC (J4377_09475).
(4) O-Phospho-4-hydroxy-L-threonine => 2-Amino-3-oxo-4-phosphonooxybutyrate. O-Phospho-4-hydroxy-L-threonine + NAD+ <=> 2-Amino-3-oxo-4-phosphonooxybutyrate + NADH + H+ (R05681, EC 1.1.1.262). Catalysed by 4-hydroxythreonine-4-phosphate dehydrogenase: pdxA (J4377_13950).
(5) 2-Amino-3-oxo-4-phosphonooxybutyrate => 3-Amino-2-oxopropyl phosphate. 2-Amino-3-oxo-4-phosphonooxybutyrate <=> 3-Amino-2-oxopropyl phosphate + CO2 (R07406, EC 1.1.1.262). Catalysed by 4-hydroxythreonine-4-phosphate dehydrogenase: pdxA.
(6) 3-Amino-2-oxopropyl phosphate => Pyridoxine phosphate. 3-Amino-2-oxopropyl phosphate + 1-Deoxy-D-xylulose 5-phosphate <=> Pyridoxine phosphate + Orthophosphate + 2 H2O (R05838, EC 2.6.99.2). Catalysed by pyridoxine 5-phosphate synthase: pdxJ (J4377_10385).
(7) Pyridoxine phosphate => Pyridoxal phosphate. Pyridoxine phosphate + Oxygen <=> Hydrogen peroxide + Pyridoxal phosphate (R00278, EC 1.4.3.5). Catalysed by pyridoxamine 5'-phosphate oxidase: pdxH (J4377_08925).

Further reactions
- Pyridoxine <=> Pyridoxal. Pyridoxine + Oxygen <=> Pyridoxal + Hydrogen peroxide (R01711, EC 1.4.3.5). Catalysed by pyridoxamine 5'-phosphate oxidase: pdxH.
- Pyridoxamine phosphate => Pyridoxal phosphate. Pyridoxamine phosphate + H2O + Oxygen <=> Pyridoxal phosphate + Ammonia + Hydrogen peroxide (R00277, EC 1.4.3.5). Catalysed by pyridoxamine 5'-phosphate oxidase: pdxH.
- Pyridoxamine <=> Pyridoxal. Pyridoxamine + H2O + Oxygen <=> Pyridoxal + Ammonia + Hydrogen peroxide (R01710, EC 1.4.3.5). Catalysed by pyridoxamine 5'-phosphate oxidase: pdxH.

Modules complete in this genome
- Pyridoxal phosphate biosynthesis, erythrose-4P => pyridoxal-P (M00124)
